A KEGG organism pathway
Organism: Listeria monocytogenes F2365 (serotype 4b) (Prokaryotes > Bacteria > Bacilli > Listeria)
Projected from a reference pathway through KEGG orthologs, so not all of it need apply to this organism.

## Reactions
* L-Glutamate => gamma-L-Glutamyl-L-cysteine. ATP + L-Glutamate + L-Cysteine <=> ADP + Orthophosphate + gamma-L-Glutamyl-L-cysteine (R00894, EC 6.3.2.2). Catalysed by glutamate---cysteine ligase: LMOf2365_2760.
* NADPH + Glutathione disulfide => NADP+ + Glutathione. 2 Glutathione + NADP+ <=> Glutathione disulfide + NADPH + H+ (R00115, EC 1.8.1.7). Catalysed by glutathione reductase (NADPH): gor (LMOf2365_0928), LMOf2365_1452.
* Glutathione => Glutathione disulfide. Hydrogen peroxide + 2 Glutathione <=> Glutathione disulfide + 2 H2O (R00274, EC 1.11.1.9). Catalysed by glutathione peroxidase: bsaA (LMOf2365_1004).
* NADP+ => NADPH. Isocitrate + NADP+ <=> 2-Oxoglutarate + CO2 + NADPH + H+ (R00267, EC 1.1.1.42). Catalysed by isocitrate dehydrogenase: icd (LMOf2365_1588).
* NADP+ => NADPH. 6-Phospho-D-gluconate + NADP+ <=> D-Ribulose 5-phosphate + CO2 + NADPH + H+ (R01528, EC 1.1.1.44). Catalysed by 6-phosphogluconate dehydrogenase: gnd (LMOf2365_1395).
* NADP+ => NADPH. beta-D-Glucose 6-phosphate + NADP+ <=> D-Glucono-1,5-lactone 6-phosphate + NADPH + H+ (R02736, EC 1.1.1.363, 1.1.1.49). Catalysed by glucose-6-phosphate 1-dehydrogenase: zwf (LMOf2365_2002).

Name of this pathway: Glutathione metabolism - Listeria monocytogenes F2365 (serotype 4b)
KEGG pathway lmf00480
Class: Metabolism > Metabolism of other amino acids
